blankName (saracardoso/Metabolic_Models): Ascorbate and aldarate metabolism
Organism: Homo sapiens
11 reactions and 8 genes.

- hydroxide + monodehydroascorbate -> dehydroascorbic acid + H2O in the cytosol. MAR06393, no gene assigned. PMID 11160563.
- ascorbate + lipoic acid <-> dehydroascorbic acid + dihydrolipoate in the cytosol. MAR06394 (EC 1.8.5.-), no gene assigned. PMID 11160563. MetaNetX MNXR103756.
- dehydroascorbic acid + H+ + NADPH -> ascorbate + NADP+ in the cytosol. MAR06396, encoded by GLRX2 or GLRX. MetaNetX MNXR97152. Closed in the default model.
- ascorbate + 2 H+ + 2 O2- -> dehydroascorbic acid + 2 H2O2 in the cytosol. MAR08619, no gene assigned. MetaNetX MNXR96044. Closed in the default model.
- dehydroascorbic acid + 2 GSH -> ascorbate + GSSG in the cytosol. MAR08620, no gene assigned. KEGG R01108; MetaNetX MNXR100442. Closed in the default model.
- dehydroascorbic acid + H2O -> 2,3-diketo-L-gulonate in the cytosol. MAR08621, no gene assigned. KEGG R04785; MetaNetX MNXR97151. Closed in the default model.
- 2,3-diketo-L-gulonate + H2O2 -> 2 H+ + oxalate + threonate in the cytosol. MAR08624, no gene assigned. MetaNetX MNXR97691. Closed in the default model.
- D-glucurono-6,3-lactone + H2O -> glucuronate + H+ in the endoplasmic reticulum. MAR08345, no gene assigned. MetaNetX MNXR105169. Closed in the default model.
- H2O + L-gulono-1,4-lactone -> H+ + L-gulonate in the endoplasmic reticulum. MAR08346, encoded by RGN. Rhea 42519, 42516; KEGG R02933; MetaNetX MNXR100250. Closed in the default model.
- D-glucurono-6,3-lactone + H+ + NADPH -> L-gulono-1,4-lactone + NADP+ in the cytosol. MAR08348, no gene assigned. MetaNetX MNXR100269. Closed in the default model.
- D-glucurono-6,3-lactone + 2 H2O + NAD+ -> D-glucarate + 3 H+ + NADH in the cytosol. MAR08349 (EC 1.2.1.3), encoded by ALDH3A2 or ALDH2 or ALDH1B1 or ALDH9A1 or ALDH7A1. KEGG R02957; MetaNetX MNXR100148, MNXR95753. Closed in the default model.

Genes: GLRX2, GLRX, RGN, ALDH3A2, ALDH2, ALDH1B1, ALDH9A1, ALDH7A1